Cardiolipin Biosynthesis CL(i-15:0/i-16:0/i-17:0/21:0) (PW604487)

Organism: Bos taurus
Category: Metabolic
Propagated by homology from PW466050

Reactions among these elements
1. Dihydroxyacetone phosphate + NADH => Glycerol 3-phosphate + NAD; catalysed by Glycerol-3-phosphate dehydrogenase [NAD(+)], cytoplasmic (GPD1)
2. Isopentadecanoyl-CoA + Glycerol 3-phosphate => Coenzyme A + LysoPA(i-15:0/0:0); catalysed by Glycerol-3-phosphate acyltransferase

Proteins
Glycerol-3-phosphate dehydrogenase [NAD(+)], cytoplasmic (GPD1, Q5EA88); Glycerol-3-phosphate dehydrogenase [NAD(+)], cytoplasmic (GPD1, Q2HJE6); Phosphatidate cytidylyltransferase 2 (CDS2, A0JNC1); CDP-diacylglycerol--glycerol-3-phosphate 3-phosphatidyltransferase, mitochondrial (PGS1, Q2KJ28); Glycerol-3-phosphate acyltransferase; 1-Acyl-sn-glycerol-3-phosphate acyltransferase epsilon; Phosphatidylglycerophosphatase and protein-tyrosine phosphatase 1; Cardiolipin synthase

Genes in the diagram
GPAM, AGPAT4, PTPMT1, CRLS1

Metabolites
CDP-DG(i-15:0/i-16:0); Coenzyme A; Cytidine monophosphate; Cytidine triphosphate; Dihydroxyacetone phosphate; Glycerol 3-phosphate; Hydrogen Ion; Isohexadecanoyl-CoA; Isopentadecanoyl-CoA; LysoPA(i-15:0/0:0); NAD; NADH; PG(16:0/16:0); Phosphate; Pyrophosphate; Water

Description
Cardiolipin (CL) is an important component of the inner mitochondrial membrane where it constitutes about 20% of the total lipid composition. It is essential for the optimal function of numerous enzymes that are involved in mitochondrial energy metabolism (Wikipedia). Cardiolipin biosynthesis occurs mainly in the mitochondria, but there also exists an alternative synthesis route for CDP-diacylglycerol that takes place in the endoplasmic reticulum. This second route may supplement this pathway. All membrane-localized enzymes are coloured dark green in the image. First, dihydroxyacetone phosphate (or glycerone phosphate) from glycolysis is used by the cytosolic enzyme glycerol-3-phosphate dehydrogenase [NAD(+)] to synthesize sn-glycerol 3-phosphate. Second, the mitochondrial outer membrane enzyme glycerol-3-phosphate acyltransferase esterifies an acyl-group to the sn-1 position of sn-glycerol 3-phosphate to form 1-acyl-sn-glycerol 3-phosphate (lysophosphatidic acid or LPA). Third, the enzyme 1-acyl-sn-glycerol-3-phosphate acyltransferase converts LPA into phosphatidic acid (PA or 1,2-diacyl-sn-glycerol 3-phosphate) by esterifying an acyl-group to the sn-2 position of the glycerol backbone. PA is then transferred to the inner mitochondrial membrane to continue cardiolipin synthesis. Fourth, magnesium-dependent phosphatidate cytidylyltransferase catalyzes the conversion of PA into CDP-diacylglycerol. Fifth, CDP-diacylglycerol--glycerol-3-phosphate 3-phosphatidyltransferase synthesizes phosphatidylglycerophosphate (PGP). Sixth, phosphatidylglycerophosphatase and protein-tyrosine phosphatase dephosphorylates PGP to form phosphatidylglycerol (PG). Last, cardiolipin synthase catalyzes the synthesis of cardiolipin by transferring a phosphatidyl group from a second CDP-diacylglycerol to PG. It requires a divalent metal cation cofactor.